One subsystem of Lactobacillus casei UCD174 (Tjmoutinho/Lactobacillus), a genome-scale metabolic model of Lacticaseibacillus casei UCD174: 9 reactions and 12 genes.
The model file names no subsystems; reactions are grouped by the subsystem or pathway that their identifiers have in BiGG, VMH, KEGG or MetaCyc, so a group may be only a fragment of its pathway.

1. (S)-2-Methyl-3-oxopropanoyl-CoA:pyruvate carboxyltransferase, EC 2.1.3.1
   Pyruvate + D-methylmalonyl-CoA ⇌ Oxaloacetate + Propionyl-CoA  (cytosol)
   Genes: 1051659_._3_._peg_._1600

2. Malonyl-CoA:pyruvate carboxytransferase, EC 2.1.3.1
   Pyruvate + Malonyl-CoA ⇌ Acetyl-CoA + Oxaloacetate  (cytosol)
   Genes: 1051659_._3_._peg_._1600

3. propanoyl-CoA:formate C-propanoyltransferase, EC 2.3.1.-, 2.3.1.54
   CoA + 2-Oxobutyrate ⇌ Formate + Propionyl-CoA  (cytosol)
   Genes: 1051659_._3_._peg_._1510

4. propanoyl-CoA:phosphate propanoyltransferase, EC 2.3.1.-, 2.3.1.222, 2.3.1.8
   Phosphate + Propionyl-CoA ⇌ CoA + Propionyl phosphate  (cytosol)
   Genes: 1051659_._3_._peg_._1041

5. ATP:propanoate phosphotransferase, EC 2.7.2.1, 2.7.2.15
   ATP + Propionate ⇌ ADP + Propionyl phosphate  (cytosol)
   Genes: 1051659_._3_._peg_._2432 or 1051659_._3_._peg_._268

6. 3-oxopropanoate:NADP+ oxidoreductase (CoA-malonylating), EC 1.2.1.-, 1.2.1.18, 1.2.1.75
   NADP + CoA + 3-Oxopropanoate ⇌ NADPH + H+ + Malonyl-CoA  (cytosol)
   Genes: 1051659_._3_._peg_._197

7. (S)-Methylmalonyl-CoA hydrolase, EC 3.1.2.17
   H2O + D-methylmalonyl-CoA ⇌ CoA + H+ + Methylmalonate  (cytosol)
   Genes: 1051659_._3_._peg_._2237

8. Propane-1,3-diol:NAD+ 1-oxidoreductase, EC 1.1.1.1, 1.1.1.202
   NADH + H+ + Propanal ⇌ NAD + Optal  (cytosol)
   Genes: 1051659_._3_._peg_._680

9. 2-Hydroxybutyrate:NAD+ oxidoreductase, EC 1.1.1.27
   NAD + 2-Hydroxybutyrate ⇌ NADH + H+ + 2-Oxobutyrate  (cytosol)
   Genes: 1051659_._3_._peg_._1397 or 1051659_._3_._peg_._2845 or 1051659_._3_._peg_._2907 or 1051659_._3_._peg_._653

Subsystem: Propanoate metabolism